Aminoacyl-tRNA biosynthesis in Melissococcus plutonius (strain ATCC 35311 / CIP 104052 / LMG 20360 / NCIMB 702443)
Subsystem of Path2Models BMID000000141082, a genome-scale metabolic model of Melissococcus plutonius (strain ATCC 35311 / CIP 104052 / LMG 20360 / NCIMB 702443). It holds 26 reactions and 50 genes.
The model assigns no subsystems; reactions are grouped by the KEGG pathway of their KEGG reaction, so a group may be only a fragment of its pathway. Arrows are two-way because the pipeline did not curate directions.

reaction | equation | compartment | EC | gene rule | PMID
10-Formyltetrahydrofolate:L-methionyl-tRNA N-formyltransferase | (6S)-5,6,7,8-tetrahydrofolate + N-formylmethionyl-tRNA(fMet) <=> 10-formyltetrahydrofolate(2-) + Met-tRNA(Met) | intracellular | 2.1.2.9 | MPTP_0246 | -
L-Methionine:tRNAMet ligase (AMP-forming) | H(+) + diphosphate(3-) + AMP + Met-tRNA(Met) <=> ATP + L-methionine zwitterion + tRNA(Met) | intracellular | 6.1.1.10 | MPTP_0714 or MetaCyc_GH20_714_MONOMER | -
L-Cysteine:tRNA(Cys) ligase (AMP-forming) | H(+) + ATP + L-cysteine zwitterion + tRNA(Cys) <=> diphosphate(3-) + AMP + L-cysteinyl-tRNA(Cys) | intracellular | 6.1.1.16 | MPTP_0037 or MetaCyc_GH20_37_MONOMER | -
L-Isoleucine:tRNA(Ile) ligase (AMP-forming) | H(+) + diphosphate(3-) + AMP + L-isoleucyl-tRNA(Ile) <=> L-isoleucine zwitterion + ATP + tRNA(Ile) | intracellular | 6.1.1.5 | MPTP_0780 or MetaCyc_GH20_780_MONOMER | -
L-Asparagine:tRNA(Asn) ligase (AMP-forming) | H(+) + diphosphate(3-) + AMP + Asn-tRNA(Asn) <=> L-asparagine zwitterion + ATP + tRNA(Asn) | intracellular | 6.1.1.22 | MPTP_0379 or MetaCyc_GH20_379_MONOMER | -
L-Aspartate:tRNAAsp ligase (AMP-forming) | ATP + L-aspartate(1-) + tRNA(Asn) <=> diphosphate(3-) + AMP + L-aspartyl-tRNA(Asn) | intracellular | 6.1.1.-, 6.1.1.23 | MetaCyc_GH20_379_MONOMER | -
L-Aspartate:tRNA(Asp) ligase (AMP-forming) | ATP + L-aspartate(1-) + tRNA(Asp) <=> diphosphate(3-) + AMP + L-aspartyl-tRNA(Asn) | intracellular | 6.1.1.12, 6.1.1.23 | MPTP_1372 or MetaCyc_GH20_1372_MONOMER | -
Asp-tRNA(Asn):L-glutamine amido-ligase (ADP-forming) | H2O + ATP + L-glutamine zwitterion + L-aspartyl-tRNA(Asn) <=> 2 H(+) + ADP + L-glutamate + Asn-tRNA(Asn) + phosphate | intracellular | 6.3.5.6 | MPTP_0662 or MPTP_0663 or MPTP_0664 or MetaCyc_GH20_662_MONOMER or MetaCyc_GH20_663_MONOMER or MetaCyc_GH20_664_MONOMER | -
Glu-tRNA(Gln):L-glutamine amido-ligase(ADP-forming) | H2O + ATP + L-glutamine zwitterion + L-glutamyl-tRNA(Glu) <=> 2 H(+) + ADP + L-glutamate + Gln-tRNA(Gln) + phosphate | intracellular | 6.3.5.7 | MPTP_0662 or MPTP_0663 or MPTP_0664 | -
L-Glutamine:tRNA(Gln) ligase (AMP-forming) | H(+) + diphosphate(3-) + AMP + Gln-tRNA(Gln) <=> ATP + L-glutamine zwitterion + tRNA(Gln) | intracellular | 6.1.1.18 | - | -
L-Glutamate:tRNA(Gln) ligase (AMP-forming) | H(+) + ATP + tRNA(Gln) + L-glutamate <=> diphosphate(3-) + AMP + L-glutamyl-tRNA(Glu) | intracellular | 6.1.1.24 | MPTP_0036 | -
L-glutamate:tRNA(Glu) ligase (AMP-forming) | ATP + L-glutamate + tRNA(Glu) <=> diphosphate(3-) + AMP + L-glutamyl-tRNA(Glu) | intracellular | 6.1.1.17, 6.1.1.24 | MPTP_0036 or MetaCyc_GH20_36_MONOMER | -
L-Histidine:tRNA(His) ligase (AMP-forming) | H(+) + diphosphate(3-) + AMP + L-histidyl-tRNA(His) <=> L-histidine zwitterion + ATP + tRNA(His) | intracellular | 6.1.1.21 | MPTP_1373 or MetaCyc_GH20_1373_MONOMER | -
L-Phenylalanine:tRNA(Ala) ligase (AMP-forming) | H(+) + diphosphate(3-) + AMP + L-phenylalanyl-tRNA(Phe) <=> ATP + tRNA(Phe) + L-phenylalanine | intracellular | 6.1.1.20 | MPTP_1002 or MetaCyc_GH20_1002_MONOMER | -
L-Arginine:tRNA(Arg) ligase (AMP-forming) | 2 H(+) + diphosphate(3-) + AMP + Arg-tRNA(Arg) <=> ATP + L-argininium(1+) + tRNA(Arg) | intracellular | 6.1.1.19 | MPTP_1265 or MetaCyc_GH20_1265_MONOMER | -
glycine:tRNA(Gly) ligase (AMP-forming) | H(+) + diphosphate(3-) + AMP + glycyl-tRNA(Gly) <=> glycine + ATP + tRNA(Gly) | intracellular | 6.1.1.14 | MPTP_1225 or MPTP_1226 or MetaCyc_GH20_1225_MONOMER or MetaCyc_GH20_1226_MONOMER | -
L-Serine:tRNA(Ser) ligase (AMP-forming) | H(+) + diphosphate(3-) + AMP + L-seryl-tRNA(Ser) <=> ATP + L-serine + tRNA(Ser) | intracellular | 6.1.1.11 | MPTP_1950 or MPTP_1951 or MetaCyc_GH20_1950_MONOMER or MetaCyc_GH20_1951_MONOMER | -
L-serine:tRNASec ligase (AMP-forming) | H(+) + ATP + L-serine + tRNA(Sec) <=> diphosphate(3-) + AMP + L-seryl-tRNA(Sec) | intracellular | 6.1.1.11 | MPTP_1950 or MPTP_1951 or MetaCyc_GH20_1950_MONOMER or MetaCyc_GH20_1951_MONOMER | -
L-Valine:tRNAVal ligase (AMP-forming) | H(+) + diphosphate(3-) + AMP + L-valyl-tRNA(Val) <=> L-valine zwitterion + ATP + tRNA(Val) | intracellular | 6.1.1.9 | MPTP_0176 or MetaCyc_GH20_176_MONOMER | -
L-Alanine:tRNA(Ala) ligase (AMP-forming) | H(+) + diphosphate(3-) + AMP + Ala-tRNA(Ala) <=> ATP + L-alanine zwitterion + tRNA(Ala) | intracellular | 6.1.1.7 | MPTP_0956 or MetaCyc_GH20_956_MONOMER | -
L-Lysine:tRNALys ligase (AMP-forming) | H(+) + ATP + L-lysinium(1+) + MNXM95609 <=> diphosphate(3-) + AMP + L-lysyl-tRNA(Lys) | intracellular | 6.1.1.6 | MPTP_0274 or MetaCyc_GH20_274_MONOMER | -
L-Leucine:tRNA(Leu) ligase (AMP-forming) | H(+) + diphosphate(3-) + AMP + Leu-tRNA(Leu) <=> L-leucine zwitterion + ATP + tRNA(Leu) | intracellular | 6.1.1.4 | MPTP_1662 or MetaCyc_GH20_1662_MONOMER | -
L-Threonine:tRNA(Thr) ligase (AMP-forming) | H(+) + diphosphate(3-) + AMP + L-threonyl-tRNA(Thr) <=> L-threonine zwitterion + ATP + tRNA(Thr) | intracellular | 6.1.1.3 | MPTP_0594 or MetaCyc_GH20_594_MONOMER | -
L-Tryptophan -tRNA(Trp) ligase (AMP-forming) | H(+) + diphosphate(3-) + AMP + L-tryptophyl-tRNA(Trp) <=> ATP + tRNA(Trp) + L-tryptophan zwitterion | intracellular | 6.1.1.2 | MPTP_0729 or MetaCyc_GH20_729_MONOMER or MetaCyc_GH20_1319_MONOMER | -
L-Tyrosine:tRNA(Tyr) ligase (AMP-forming) | H(+) + diphosphate(3-) + AMP + L-tyrosyl-tRNA(Tyr) <=> ATP + L-tyrosine zwitterion + tRNA(Tyr) | intracellular | 6.1.1.1 | MPTP_0464 or MetaCyc_GH20_464_MONOMER | -
L-proline:tRNA(Pro) ligase (AMP-forming) | H(+) + diphosphate(3-) + AMP + L-prolyl-tRNA(Pro) <=> L-proline + ATP + tRNA(Pro) | intracellular | 6.1.1.15 | MPTP_1214 or MetaCyc_GH20_1214_MONOMER | -